AGORA2 Bacteroides dorei DSM 17855: Bile acid metabolism
Organism: Bacteroides dorei DSM 17855
5 reactions.

1. Glycochenodeoxycholate hydrolysis by bile salt hydrolase (EC 3.5.1.24), periplasmatic (GCDCHOLBHSepp)
   glycochenodeoxycholate + H2O -> chenodeoxycholate + Glycine + H+  (periplasm)

2. 3-beta hydroxysteroid dehydrogenase, NAD+ dependent, isocholate specific, periplasmatic (ICA3bHSDHepp)
   Isocholate [periplasm] + NAD+ [cytosol] <-> 3-Dehydrocholate [periplasm] + H+ [cytosol] + NADH [cytosol]

3. 3-beta hydroxysteroid dehydrogenase, NAD+ dependent, isochenodeoxycholate specific, periplasmatic (ICDCA3bHSDHepp)
   Isochenodeoxycholate [periplasm] + NAD+ [cytosol] <-> 3-Dehydrochenodeoxycholate [periplasm] + H+ [cytosol] + NADH [cytosol]

4. Taurochenodeoxycholate hydrolysis by bile salt hydrolase (EC 3.5.1.24, EC 3.5.1.74), periplasmatic (TCDCHOLBHSepp)
   H2O + taurochenodeoxycholate -> chenodeoxycholate + H+ + Taurine  (periplasm)

5. Taurocholate hydrolysis by bile salt hydrolase (EC 3.5.1.24), periplasmatic (TCHOLBHSepp)
   H2O + taurocholate -> Cholate + H+ + Taurine  (periplasm)